Glycine, serine, alanine, and threonine metabolism in Clostridioides difficile QCD 23m63
Subsystem of AGORA2 Clostridioides difficile QCD 23m63, a genome-scale metabolic model of Clostridioides difficile QCD 23m63, version 2.01. It holds 18 reactions and 32 genes.

- L-aspartate + ATP → 4-Phospho-L-aspartate + ADP in the cytosol. aspartate kinase, irreversible, encoded by 499174.4.1420.peg or 499174.4.606.peg.
- L-Aspartate 4-semialdehyde + NADP+ + phosphate ⇌ 4-Phospho-L-aspartate + H+ + NADPH in the cytosol. aspartate-semialdehyde dehydrogenase (EC 1.2.1.11), encoded by 499174.4.2602_2.peg.
- Choline + NAD+ → betaine aldehyde + H+ + NADH in the cytosol. choline dehydrogenase (EC 1.1.1.-, 1.1.1.1), encoded by QAE_RS0201740 or QAE_RS0201660 or QAE_RS0214575 or QAE_RS0211455 or WP_009904828.1 or QAE_RS0215160 or WP_003422425.1.
- L-homoserine + NAD+ ⇌ L-Aspartate 4-semialdehyde + H+ + NADH in the cytosol. homoserine dehydrogenase (NADH) (EC 1.1.1.3), encoded by 499174.4.1801.peg or 499174.4.439.peg or 499174.4.981.peg.
- L-homoserine + NADP+ ⇌ L-Aspartate 4-semialdehyde + H+ + NADPH in the cytosol. homoserine dehydrogenase (NADPH) (EC 1.1.1.3), encoded by 499174.4.1801.peg or 499174.4.439.peg or 499174.4.981.peg.
- ATP + L-homoserine → ADP + H+ + O-phosphonato-L-homoserine(2-) in the cytosol. homoserine kinase (EC 2.7.1.39), encoded by 499174.4.1496_6.peg.
- H2O + O-phosphonato-L-homoserine(2-) → phosphate + L-threonine in the cytosol. Threonine Synthase (EC 4.2.3.1), encoded by 499174.4.1495.peg.
- L-threonine → Acetaldehyde + Glycine in the cytosol. Threonine aldolase, encoded by 499174.4.1987.peg.
- Glycine + H+ + Lipoylprotein → S-Aminomethyldihydrolipoylprotein + CO2 in the cytosol. glycine-cleavage complex (EC 1.4.4.2), encoded by QAE_RS0208210 or QAE_RS02000000218850.
- S-Aminomethyldihydrolipoylprotein + 5,6,7,8-Tetrahydrofolate → Dihydrolipolprotein + 5,10-Methylenetetrahydrofolate + Ammonium in the cytosol. glycine cleavage complex (EC 2.1.2.10), encoded by (QAE_RS0203690 and unknown gene) or (QAE_RS0201310 or WP_003420972.1).
- Dihydrolipolprotein + NAD+ → H+ + Lipoylprotein + NADH in the cytosol. glycine-cleavage complex (EC 1.8.1.4), encoded by QAE_RS0203660 or (unknown gene and QAE_RS0203690) or (QAE_RS02000000218850 and QAE_RS0208210 and QAE_RS0203690).
- NAD+ + L-threonine → L-2-amino-3-oxobutanoic acid + H+ + NADH in the cytosol. L-threonine dehydrogenase (EC 1.1.1.103), encoded by 499174.4.1197.peg.
- L-threonine → 2-Oxobutanoate + Ammonium in the cytosol. L-Threonine Deaminase (EC 4.3.1.19), encoded by 499174.4.1909_1.peg.
- 2-Oxobutanoate + CoA + NAD+ → CO2 + NADH + Propanoyl-CoA in the cytosol. 2-Oxobutanoate Dehydrogenase, Cytosolic, no gene assigned.
- 3-Phospho-D-glycerate + NAD+ ⇌ 3-phosphonatooxypyruvate(3-) + H+ + NADH in the cytosol. 3-Phospho-D-glycerateNAD+ 2-oxidoreductase (EC 1.1.1.95), encoded by 499174.4.235.peg or 499174.4.2694.peg.
- H2O + O-Phospho-L-serine → phosphate + L-serine in the cytosol. Phosphoserine Phosphatase (L-Serine) (EC 3.1.3.3), encoded by 499174.4.1929_4.peg or 499174.4.222_4.peg or 499174.4.3274_4.peg.
- L-serine + 5,6,7,8-Tetrahydrofolate → Glycine + H2O + 5,10-Methylenetetrahydrofolate in the cytosol. glycine hydroxymethyltransferase, encoded by 499174.4.2133.peg or 499174.4.2243.peg.
- Pyruvate + L-serine ⇌ L-alanine + 3-hydroxypyruvate in the cytosol. serine-pyruvate aminotransferase (EC 2.6.1.51), encoded by unknown gene and QAE_RS0204635.

Genes: 499174.4.2602_2.peg, 499174.4.1420.peg, 499174.4.606.peg, QAE_RS0201740, QAE_RS0201660, QAE_RS0214575, QAE_RS0211455, WP_009904828.1, QAE_RS0215160, WP_003422425.1, QAE_RS0208210, QAE_RS02000000218850, QAE_RS0203690, QAE_RS0201310, WP_003420972.1, QAE_RS0203660, 499174.4.2133.peg, 499174.4.2243.peg, 499174.4.1801.peg, 499174.4.439.peg, 499174.4.981.peg, 499174.4.1496_6.peg, 499174.4.235.peg, 499174.4.2694.peg, 499174.4.1929_4.peg, 499174.4.222_4.peg, 499174.4.3274_4.peg, QAE_RS0204635, 499174.4.1987.peg, 499174.4.1197.peg, 499174.4.1909_1.peg, 499174.4.1495.peg